A KEGG organism pathway
Organism: Bradyrhizobium genosp. A (Prokaryotes > Bacteria > Alphaproteobacteria > Bradyrhizobium)
Genes are placed on KEGG's reference pathway by orthology. The organism may not use every step.
Only part of this genome's gene assignments is listed here.

[Genes]
petA (ACP2YP_10045): ubiquinol-cytochrome c reductase iron-sulfur subunit [K00411; EC 7.1.1.8]
rocF (ACP2YP_28220): arginase [K01476; EC 3.5.3.1]
ACP2YP_14745: Orn/Lys/Arg decarboxylase N-terminal domain-containing protein [K01581; EC 4.1.1.17]

The pathway described above: Efferocytosis - Bradyrhizobium genosp. A
KEGG pathway bgea04148
Class: Cellular Processes > Transport and catabolism
